One subsystem of miBC2022_Adlercreutzia_aquisgranensis_DSM108611-draft (thh32/MiMiC2), a genome-scale metabolic model of an organism or community that the file does not name: 3 reactions and 2 genes.

1. L-Leucine:2-oxoglutarate aminotransferase, EC 2.6.1.6, 2.6.1.42
   2-Oxoglutarate + L-Leucine <-> L-Glutamate + 4MOP  (cytosol)
   Genes: NODE_7_length_156666_cov_373.657805_83522_82350 or NODE_8_length_153514_cov_386.086205_110676_109777

2. L-Valine:2-oxoglutarate aminotransferase, EC 2.6.1.6, 2.6.1.42
   2-Oxoglutarate + L-Valine <-> L-Glutamate + 3-Methyl-2-oxobutanoate  (cytosol)
   Genes: NODE_7_length_156666_cov_373.657805_83522_82350 or NODE_8_length_153514_cov_386.086205_110676_109777

3. L-Isoleucine:2-oxoglutarate aminotransferase, EC 2.6.1.6, 2.6.1.42
   2-Oxoglutarate + L-Isoleucine <-> L-Glutamate + 3MOP  (cytosol)
   Genes: NODE_7_length_156666_cov_373.657805_83522_82350 or NODE_8_length_153514_cov_386.086205_110676_109777

Genes: NODE_7_length_156666_cov_373.657805_83522_82350, NODE_8_length_153514_cov_386.086205_110676_109777

Subsystem: L-leucine degradation IV (Stickland reaction)